Glucocorticoid biosynthesis in Homo sapiens
Subsystem of blankName (saracardoso/Metabolic_Models), a genome-scale metabolic model of Homo sapiens. It holds 11 reactions and 8 genes.

1. MAR01979, EC 1.1.1.145
   NAD+ + pregnenolone -> H+ + NADH + pregn-5-ene-3,20-dione  (cytosol)
   Genes: HSD3B1 or HSD3B2
   Evidence: PMID 2243100, 2770297, 1944309, 12832414 Closed in the default model.

2. MAR01980, EC 5.3.3.1
   pregn-5-ene-3,20-dione -> progesterone  (cytosol)
   Genes: HSD3B1 or HSD3B2
   Evidence: PMID 2243100, 2770297, 1944309, 12832414 Closed in the default model.

3. MAR01981, EC 1.14.99.9
   H+ + NADPH + O2 + progesterone -> 17alpha-hydroxyprogesterone + H2O + NADP+  (cytosol)
   Genes: CYP17A1
   Evidence: PMID 10406467 Closed in the default model.

4. MAR01985, EC 1.14.99.-
   17alpha-hydroxyprogesterone + NADPH + O2 -> 4-androstene-3,17-dione + acetate + H2O + NADP+  (cytosol)
   Genes: CYP17A1 or BCO2
   Evidence: PMID 7578007, 10049998, 10049998, 7578007 Closed in the default model.

5. MAR01988, EC 1.14.99.10
   17alpha-hydroxyprogesterone + H+ + NADPH + O2 -> 11-deoxycortisol + H2O + NADP+  (cytosol)
   Genes: CYP21A2
   Evidence: PMID 3487786, 3038528 Closed in the default model.

6. MAR01987, EC 1.14.99.-
   17alpha-hydroxyprogesterone + NADPH + O2 <-> 4-androstene-3,17-dione + acetate + H2O + NADP+  (endoplasmic reticulum)
   Genes: CYP17A1 or BCO2
   Evidence: PMID 7578007, 10049998, 10049998, 7578007

7. MAR01995, EC 1.14.15.4
   11-deoxycortisol + H+ + NADPH + O2 -> cortisol + H2O + NADP+  (mitochondria)
   Genes: CYP11B1 or CYP11B2
   Evidence: PMID 2592361, 1741400, 9536209 Closed in the default model.

8. MAR02000, EC 1.14.15.4, 1.14.99.-
   cortisol + H+ + 2 NADPH + O2 -> 11beta-hydroxyandrost-4-ene-3,17-dione + acetate + 2 H2O + 2 NADP+  (mitochondria)
   Genes: CYP17A1 or CYP11B1 or CYP11B2 or BCO2
   Evidence: PMID 10049998

9. MAR01996, EC 1.1.1.146
   cortisol + NADP+ -> cortisone + H+ + NADPH  (cytosol)
   Genes: HSD11B1
   Evidence: PMID 1885595

10. MAR01999, EC 1.14.15.4, 1.14.99.9
   cortisol + H+ + 2 NADPH + O2 -> 11beta-hydroxyandrost-4-ene-3,17-dione + acetate + 2 H2O + 2 NADP+  (cytosol)
   Genes: CYP17A1 or CYP11B1 or CYP11B2 or BCO2
   Evidence: PMID 10049998

11. MAR02001, EC 1.14.15.4, 1.14.99.-
   cortisol + H+ + 2 NADPH + O2 -> 11beta-hydroxyandrost-4-ene-3,17-dione + acetate + 2 H2O + 2 NADP+  (endoplasmic reticulum)
   Genes: CYP17A1 or CYP11B1 or CYP11B2 or BCO2
   Evidence: PMID 10049998